Starch and sucrose metabolism in Staphylothermus hellenicus (strain DSM 12710 / JCM 10830 / BK20S6-10-b1 / P8)
Subsystem of Path2Models BMID000000140958, a genome-scale metabolic model of Staphylothermus hellenicus (strain DSM 12710 / JCM 10830 / BK20S6-10-b1 / P8). It holds 12 reactions and 12 genes.
The model assigns no subsystems; reactions are grouped by the KEGG pathway of their KEGG reaction, so a group may be only a fragment of its pathway. Arrows are two-way because the pipeline did not curate directions.

- beta-D-fructofuranose 6-phosphate(2-) <=> alpha-D-glucose 6-phosphate(2-) in the intracellular. alpha-D-Glucose 6-phosphate ketol-isomerase (EC 5.3.1.9), encoded by SHELL_RS06375 [Shell_1315].
- alpha-D-glucose 6-phosphate(2-) <=> alpha-D-glucose 1-phosphate(2-) in the intracellular. alpha-D-Glucose 1-phosphate 1,6-phosphomutase (EC 5.4.2.10, 5.4.2.2, 5.4.2.5, 5.4.2.6, 5.4.2.8), encoded by glmM [Shell_1165] or MetaCyc_GC4A_716_MONOMER or MetaCyc_GC4A_1012_MONOMER.
- linear maltodextrin + alpha-D-glucose 1-phosphate(2-) <=> starch + phosphate in the intracellular. 1,4-alpha-D-Glucan:orthophosphate alpha-D-glucosyltransferase (EC 2.4.1.1), encoded by SHELL_RS02835 [Shell_0571].
- starch <=> starch + H2O in the intracellular. 1,4-alpha-D-Glucan glucanohydrolase (EC 3.2.1.1), encoded by SHELL_RS05140 [Shell_1059].
- H(+) + alpha-D-glucose 6-phosphate(2-) + ADP <=> ATP + alpha-D-glucose in the intracellular. ATP:alpha-D-glucose 6-phosphotransferase (EC 2.7.1.1, 2.7.1.2), encoded by SHELL_RS04520 [Shell_0930].
- H2O + D-glucoside <=> a primary alcohol + alpha-D-glucose in the intracellular. D-Glucoside glucohydrolase (EC 3.2.1.21), encoded by SHELL_RS05130 [Shell_1057].
- H2O + alpha-D-glucose 6-phosphate(2-) <=> phosphate + alpha-D-glucose in the intracellular. alpha-D-Glucose 6-phosphate phosphohydrolase (EC 3.1.3.9), encoded by SHELL_RS04520 [Shell_0930].
- H(+) + alpha,alpha-trehalose + ADP <=> D-glucopyranose + ADP-D-glucose in the intracellular. ADP-glucose: D-glucose 1-alpha-D-glucosyltransferase (EC 2.4.1.245), encoded by SHELL_RS03585 [Shell_0727].
- linear maltodextrin + ADP <=> ADP-D-glucose + linear maltodextrin in the intracellular. ADP-glucose:1,4-alpha-D-glucan 4-alpha-D-glucosyltransferase (EC 2.4.1.21), encoded by SHELL_RS05120 [Shell_1054].
- H2O + Cellulose <=> beta-D-glucose + Cellulose in the intracellular. 1,4-beta-D-Glucan glucohydrolase (EC 3.2.1.21), encoded by SHELL_RS05130 [Shell_1057].
- H2O + cellobiose <=> 2 beta-D-glucose in the intracellular. cellobiose glucohydrolase (EC 3.2.1.21), encoded by SHELL_RS05130 [Shell_1057].
- H2O + Cellulose <=> cellobiose + Cellulose in the intracellular. 1,4-(1,3;1,4)-beta-D-Glucan 4-glucanohydrolase (EC 3.2.1.4, 3.2.1.91), encoded by SHELL_RS03735 [Shell_0759] or SHELL_RS03920 [Shell_0798].

Genes: SHELL_RS06375, glmM, MetaCyc_GC4A_716_MONOMER, MetaCyc_GC4A_1012_MONOMER, SHELL_RS04520, SHELL_RS05130, SHELL_RS03735, SHELL_RS03920, SHELL_RS05140, SHELL_RS02835, SHELL_RS05120, SHELL_RS03585